NP_bin_17_pep (JianfengLiu1/Biohydrogen_GEMs_iMeta): Citric Acid Cycle
Organism: an organism or community that the file does not name
7 reactions and 8 genes.
The model file names no subsystems; reactions are grouped by the subsystem or pathway that their identifiers have in BiGG, VMH, KEGG or MetaCyc, so a group may be only a fragment of its pathway.

- Acetyl-CoA + H2O + Oxaloacetate → Citrate + Coenzyme A + H+ in the cytosol. Citrate synthase (EC 2.3.3.1, 2.3.3.16, 2.3.3.3), encoded by NP_bin_17_GM000747 or NP_bin_17_GM001018.
- Citrate ⇌ Isocitrate in the cytosol. Aconitate hydratase (EC 4.2.1.3), encoded by NP_bin_17_GM001223 or NP_bin_17_GM001917.
- Cis-Aconitate + H2O ⇌ Isocitrate in the cytosol. Aconitase (half-reaction B, Isocitrate hydro-lyase) (EC 4.2.1.3), encoded by NP_bin_17_GM001223 or NP_bin_17_GM001917.
- Isocitrate + Nicotinamide adenine dinucleotide phosphate ⇌ 2-Oxoglutarate + CO2 + Nicotinamide adenine dinucleotide phosphate - reduced in the cytosol. Isocitrate dehydrogenase (NADP) (EC 1.1.1.42), encoded by NP_bin_17_GM001019.
- 2-Oxoglutarate + Coenzyme A + Nicotinamide adenine dinucleotide → CO2 + Nicotinamide adenine dinucleotide - reduced + Succinyl-CoA in the cytosol. 2-Oxogluterate dehydrogenase (EC 1.2.1.52, 1.2.4.2, 1.8.1.4, 2.3.1.61), encoded by NP_bin_17_GM001343.
- Citrate ⇌ Cis-Aconitate + H2O in the cytosol. Aconitase (half-reaction A, Citrate hydro-lyase) (EC 4.2.1.3), encoded by NP_bin_17_GM001223 or NP_bin_17_GM001917.
- Fumarate + H2O ⇌ L-Malate in the cytosol. Fumarase (EC 4.2.1.2), encoded by NP_bin_17_GM000803 or (NP_bin_17_GM000802 and NP_bin_17_GM000803).

Genes: NP_bin_17_GM001223, NP_bin_17_GM001917, NP_bin_17_GM001343, NP_bin_17_GM000747, NP_bin_17_GM001018, NP_bin_17_GM000803, NP_bin_17_GM000802, NP_bin_17_GM001019